One subsystem of Path2Models BMID000000140422, a genome-scale metabolic model of Frateuria aurantia (strain ATCC 33424 / DSM 6220 / NBRC 3245 / NCIMB 13370): 5 reactions and 4 genes.
The model assigns no subsystems; reactions are grouped by the KEGG pathway of their KEGG reaction, so a group may be only a fragment of its pathway. Arrows are two-way because the pipeline did not curate directions.

reaction | equation | compartment | EC | gene rule | PMID
D-glyceraldehyde-3-phosphate aldose-ketose-isomerase | glycerone phosphate <-> D-glyceraldehyde 3-phosphate | intracellular | 5.3.1.1 | Fraau_1991 | -
1D-myo-Inositol 3-phosphate phosphohydrolase | H2O + 1D-myo-inositol 3-phosphate(2-) <-> myo-inositol + phosphate | intracellular | 3.1.3.25 | Fraau_2332 | -
1D-myo-Inositol 4-phosphate phosphohydrolase | H2O + 1D-myo-inositol 4-phosphate(2-) <-> myo-inositol + phosphate | intracellular | 3.1.3.25 | Fraau_2332 | -
1D-myo-Inositol 1-phosphate phosphohydrolase | H2O + 1D-myo-inositol 1-phosphate(2-) <-> myo-inositol + phosphate | intracellular | 3.1.3.25 | Fraau_2332 | -
1-Phosphatidyl-D-myo-inositol inositolphosphohydrolase | H2O + a 1-phosphatidyl-1D-myo-inositol <-> 1,2-diacyl-sn-glycerol + 1D-myo-inositol 1-phosphate(2-) | intracellular | 3.1.4.3, 4.6.1.13 | Fraau_0524 or Fraau_3176 | -

Genes: Fraau_1991, Fraau_2332, Fraau_0524, Fraau_3176

Subsystem: Inositol phosphate metabolism